# Metabolic pathways - Limulus polyphemus (Atlantic horseshoe crab) (part 1 of 10)
KEGG pathway lpol01100
Organism: Limulus polyphemus (Atlantic horseshoe crab) (Eukaryotes > Animals > other Arthropods > Chelicerates)
Genes are placed on KEGG's reference pathway by orthology. The organism may not use every step.
Class: Pathway map

Fatty acid biosynthesis, elongation (module M00083, complete in this genome)
Step 1: Acetyl-[acyl-carrier protein] + Malonyl-[acyl-carrier protein] <=> Acetoacetyl-[acp]. Acetyl-[acyl-carrier protein] + Malonyl-[acyl-carrier protein] <=> Acetoacetyl-[acp] + CO2 + Acyl-carrier protein (R04355, EC 2.3.1.179, 2.3.1.85). Catalysed by fatty acid synthase, animal type: FASN1 (106463236); 3-oxoacyl-[acyl-carrier-protein] synthase II: 106469643.
Step 2: Acetoacetyl-[acp] <=> (3R)-3-Hydroxybutanoyl-[acyl-carrier protein]. (3R)-3-Hydroxybutanoyl-[acyl-carrier protein] + NADP+ <=> Acetoacetyl-[acp] + NADPH + H+ (R04533, EC 2.3.1.85, 1.1.1.-). Catalysed by fatty acid synthase, animal type: FASN1; carbonyl reductase 4 / 3-oxoacyl-[acyl-carrier protein] reductase beta subunit: 106473288.
Step 3: (3R)-3-Hydroxybutanoyl-[acyl-carrier protein] <=> But-2-enoyl-[acyl-carrier protein]. (3R)-3-Hydroxybutanoyl-[acyl-carrier protein] <=> But-2-enoyl-[acyl-carrier protein] + H2O (R04428, EC 2.3.1.85, 4.2.1.-). Catalysed by fatty acid synthase, animal type: FASN1; 3-hydroxyacyl-thioester dehydratase, animal type: 106465753.
Step 4: But-2-enoyl-[acyl-carrier protein] <=> Butyryl-[acp]. Butyryl-[acp] + NADP+ <=> But-2-enoyl-[acyl-carrier protein] + NADPH + H+ (R04430, EC 2.3.1.85, 1.3.1.-). Catalysed by fatty acid synthase, animal type: FASN1; mitochondrial enoyl-[acyl-carrier protein] reductase / trans-2-enoyl-CoA reductase: 106470962.
Step 5: Butyryl-[acp] + Malonyl-[acyl-carrier protein] <=> 3-Oxohexanoyl-[acp]. Butyryl-[acp] + Malonyl-[acyl-carrier protein] <=> 3-Oxohexanoyl-[acp] + CO2 + Acyl-carrier protein (R04952, EC 2.3.1.179, 2.3.1.85). Catalysed by fatty acid synthase, animal type: FASN1; 3-oxoacyl-[acyl-carrier-protein] synthase II: 106469643.
Step 6: 3-Oxohexanoyl-[acp] <=> (3R)-3-Hydroxyhexanoyl-[acyl-carrier protein]. (3R)-3-Hydroxyhexanoyl-[acyl-carrier protein] + NADP+ <=> 3-Oxohexanoyl-[acp] + NADPH + H+ (R04953, EC 2.3.1.85, 1.1.1.-). Catalysed by fatty acid synthase, animal type: FASN1; carbonyl reductase 4 / 3-oxoacyl-[acyl-carrier protein] reductase beta subunit: 106473288.
Step 7: (3R)-3-Hydroxyhexanoyl-[acyl-carrier protein] <=> trans-Hex-2-enoyl-[acp]. (3R)-3-Hydroxyhexanoyl-[acyl-carrier protein] <=> trans-Hex-2-enoyl-[acp] + H2O (R04954, EC 2.3.1.85, 4.2.1.-). Catalysed by fatty acid synthase, animal type: FASN1; 3-hydroxyacyl-thioester dehydratase, animal type: 106465753.
Step 8: trans-Hex-2-enoyl-[acp] <=> Hexanoyl-[acp]. Hexanoyl-[acp] + NADP+ <=> trans-Hex-2-enoyl-[acp] + NADPH + H+ (R04956, EC 2.3.1.85, 1.3.1.-). Catalysed by fatty acid synthase, animal type: FASN1; mitochondrial enoyl-[acyl-carrier protein] reductase / trans-2-enoyl-CoA reductase: 106470962.
Step 9: Hexanoyl-[acp] + Malonyl-[acyl-carrier protein] <=> 3-Oxooctanoyl-[acp]. Hexanoyl-[acp] + Malonyl-[acyl-carrier protein] <=> 3-Oxooctanoyl-[acp] + CO2 + Acyl-carrier protein (R04957, EC 2.3.1.179, 2.3.1.85). Catalysed by fatty acid synthase, animal type: FASN1; 3-oxoacyl-[acyl-carrier-protein] synthase II: 106469643.
Step 10: 3-Oxooctanoyl-[acp] <=> (3R)-3-Hydroxyoctanoyl-[acyl-carrier protein]. (3R)-3-Hydroxyoctanoyl-[acyl-carrier protein] + NADP+ <=> 3-Oxooctanoyl-[acp] + NADPH + H+ (R04536, EC 2.3.1.85, 1.1.1.-). Catalysed by fatty acid synthase, animal type: FASN1; carbonyl reductase 4 / 3-oxoacyl-[acyl-carrier protein] reductase beta subunit: 106473288.
Step 11: (3R)-3-Hydroxyoctanoyl-[acyl-carrier protein] <=> trans-Oct-2-enoyl-[acp]. (3R)-3-Hydroxyoctanoyl-[acyl-carrier protein] <=> trans-Oct-2-enoyl-[acp] + H2O (R04537, EC 2.3.1.85, 4.2.1.-). Catalysed by fatty acid synthase, animal type: FASN1; 3-hydroxyacyl-thioester dehydratase, animal type: 106465753.
Step 12: trans-Oct-2-enoyl-[acp] <=> Octanoyl-[acp]. Octanoyl-[acp] + NADP+ <=> trans-Oct-2-enoyl-[acp] + NADPH + H+ (R04959, EC 2.3.1.85, 1.3.1.-). Catalysed by fatty acid synthase, animal type: FASN1; mitochondrial enoyl-[acyl-carrier protein] reductase / trans-2-enoyl-CoA reductase: 106470962.
Step 13: Octanoyl-[acp] + Malonyl-[acyl-carrier protein] <=> 3-Oxodecanoyl-[acp]. Octanoyl-[acp] + Malonyl-[acyl-carrier protein] <=> 3-Oxodecanoyl-[acp] + CO2 + Acyl-carrier protein (R04960, EC 2.3.1.179, 2.3.1.85). Catalysed by fatty acid synthase, animal type: FASN1; 3-oxoacyl-[acyl-carrier-protein] synthase II: 106469643.
Step 14: 3-Oxodecanoyl-[acp] <=> (3R)-3-Hydroxydecanoyl-[acyl-carrier protein]. (3R)-3-Hydroxydecanoyl-[acyl-carrier protein] + NADP+ <=> 3-Oxodecanoyl-[acp] + NADPH (R04534, EC 2.3.1.85, 1.1.1.-). Catalysed by fatty acid synthase, animal type: FASN1; carbonyl reductase 4 / 3-oxoacyl-[acyl-carrier protein] reductase beta subunit: 106473288.
Step 15: (3R)-3-Hydroxydecanoyl-[acyl-carrier protein] <=> trans-Dec-2-enoyl-[acp]. (3R)-3-Hydroxydecanoyl-[acyl-carrier protein] <=> trans-Dec-2-enoyl-[acp] + H2O (R04535, EC 2.3.1.85, 4.2.1.-). Catalysed by fatty acid synthase, animal type: FASN1; 3-hydroxyacyl-thioester dehydratase, animal type: 106465753.
Step 16: trans-Dec-2-enoyl-[acp] <=> Decanoyl-[acp]. Decanoyl-[acp] + NADP+ <=> trans-Dec-2-enoyl-[acp] + NADPH + H+ (R04962, EC 2.3.1.85, 1.3.1.-). Catalysed by fatty acid synthase, animal type: FASN1; mitochondrial enoyl-[acyl-carrier protein] reductase / trans-2-enoyl-CoA reductase: 106470962.
Step 17: Decanoyl-[acp] + Malonyl-[acyl-carrier protein] <=> 3-Oxododecanoyl-[acp]. Decanoyl-[acp] + Malonyl-[acyl-carrier protein] <=> 3-Oxododecanoyl-[acp] + CO2 + Acyl-carrier protein (R04963, EC 2.3.1.179, 2.3.1.85). Catalysed by fatty acid synthase, animal type: FASN1; 3-oxoacyl-[acyl-carrier-protein] synthase II: 106469643.
Step 18: 3-Oxododecanoyl-[acp] <=> (3R)-3-Hydroxydodecanoyl-[acyl-carrier protein]. (3R)-3-Hydroxydodecanoyl-[acyl-carrier protein] + NADP+ <=> 3-Oxododecanoyl-[acp] + NADPH + H+ (R04964, EC 2.3.1.85, 1.1.1.-). Catalysed by fatty acid synthase, animal type: FASN1; carbonyl reductase 4 / 3-oxoacyl-[acyl-carrier protein] reductase beta subunit: 106473288.
Step 19: (3R)-3-Hydroxydodecanoyl-[acyl-carrier protein] <=> trans-Dodec-2-enoyl-[acp]. (3R)-3-Hydroxydodecanoyl-[acyl-carrier protein] <=> trans-Dodec-2-enoyl-[acp] + H2O (R04965, EC 2.3.1.85, 4.2.1.-). Catalysed by fatty acid synthase, animal type: FASN1; 3-hydroxyacyl-thioester dehydratase, animal type: 106465753.
Step 20: trans-Dodec-2-enoyl-[acp] <=> Dodecanoyl-[acyl-carrier protein]. Dodecanoyl-[acyl-carrier protein] + NADP+ <=> trans-Dodec-2-enoyl-[acp] + NADPH + H+ (R04725, EC 2.3.1.85, 1.3.1.-). Catalysed by fatty acid synthase, animal type: FASN1; mitochondrial enoyl-[acyl-carrier protein] reductase / trans-2-enoyl-CoA reductase: 106470962.
Step 21: Dodecanoyl-[acyl-carrier protein] + Malonyl-[acyl-carrier protein] <=> 3-Oxotetradecanoyl-[acp]. Dodecanoyl-[acyl-carrier protein] + Malonyl-[acyl-carrier protein] <=> 3-Oxotetradecanoyl-[acp] + CO2 + Acyl-carrier protein (R04726, EC 2.3.1.179, 2.3.1.85). Catalysed by fatty acid synthase, animal type: FASN1; 3-oxoacyl-[acyl-carrier-protein] synthase II: 106469643.
Step 22: 3-Oxotetradecanoyl-[acp] <=> (3R)-3-Hydroxytetradecanoyl-[acyl-carrier protein]. (3R)-3-Hydroxytetradecanoyl-[acyl-carrier protein] + NADP+ <=> 3-Oxotetradecanoyl-[acp] + NADPH + H+ (R04566, EC 2.3.1.85, 1.1.1.-). Catalysed by fatty acid synthase, animal type: FASN1; carbonyl reductase 4 / 3-oxoacyl-[acyl-carrier protein] reductase beta subunit: 106473288.
Step 23: (3R)-3-Hydroxytetradecanoyl-[acyl-carrier protein] <=> trans-Tetradec-2-enoyl-[acp]. (3R)-3-Hydroxytetradecanoyl-[acyl-carrier protein] <=> trans-Tetradec-2-enoyl-[acp] + H2O (R04568, EC 2.3.1.85, 4.2.1.-). Catalysed by fatty acid synthase, animal type: FASN1; 3-hydroxyacyl-thioester dehydratase, animal type: 106465753.
Step 24: trans-Tetradec-2-enoyl-[acp] <=> Tetradecanoyl-[acp]. Tetradecanoyl-[acp] + NADP+ <=> trans-Tetradec-2-enoyl-[acp] + NADPH + H+ (R04967, EC 2.3.1.85, 1.3.1.-). Catalysed by fatty acid synthase, animal type: FASN1; mitochondrial enoyl-[acyl-carrier protein] reductase / trans-2-enoyl-CoA reductase: 106470962.
Step 25: Tetradecanoyl-[acp] + Malonyl-[acyl-carrier protein] <=> 3-Oxohexadecanoyl-[acp]. Tetradecanoyl-[acp] + Malonyl-[acyl-carrier protein] <=> 3-Oxohexadecanoyl-[acp] + CO2 + Acyl-carrier protein (R04968, EC 2.3.1.179, 2.3.1.85). Catalysed by fatty acid synthase, animal type: FASN1; 3-oxoacyl-[acyl-carrier-protein] synthase II: 106469643.
Step 26: 3-Oxohexadecanoyl-[acp] <=> (3R)-3-Hydroxypalmitoyl-[acyl-carrier protein]. (3R)-3-Hydroxypalmitoyl-[acyl-carrier protein] + NADP+ <=> 3-Oxohexadecanoyl-[acp] + NADPH + H+ (R04543, EC 2.3.1.85, 1.1.1.-). Catalysed by fatty acid synthase, animal type: FASN1; carbonyl reductase 4 / 3-oxoacyl-[acyl-carrier protein] reductase beta subunit: 106473288.
Step 27: (3R)-3-Hydroxypalmitoyl-[acyl-carrier protein] <=> trans-Hexadec-2-enoyl-[acp]. (3R)-3-Hydroxypalmitoyl-[acyl-carrier protein] <=> trans-Hexadec-2-enoyl-[acp] + H2O (R04544, EC 2.3.1.85, 4.2.1.-). Catalysed by fatty acid synthase, animal type: FASN1; 3-hydroxyacyl-thioester dehydratase, animal type: 106465753.
Step 28: trans-Hexadec-2-enoyl-[acp] <=> Hexadecanoyl-[acp]. Hexadecanoyl-[acp] + NADP+ <=> trans-Hexadec-2-enoyl-[acp] + NADPH + H+ (R04970, EC 2.3.1.85, 1.3.1.-). Catalysed by fatty acid synthase, animal type: FASN1; mitochondrial enoyl-[acyl-carrier protein] reductase / trans-2-enoyl-CoA reductase: 106470962.

beta-Oxidation (module M00087, complete in this genome)
Step 1: Palmitoyl-CoA <=> trans-Hexadec-2-enoyl-CoA. Palmitoyl-CoA + FAD <=> trans-Hexadec-2-enoyl-CoA + FADH2 (R01279, EC 1.3.3.6, 1.3.8.7, 1.3.8.9). Catalysed by acyl-CoA oxidase: ACOX1 (106463048); acyl-CoA dehydrogenase: 106464782, 106471730; very long chain acyl-CoA dehydrogenase: Acadvl (106465874).
Step 2: trans-Hexadec-2-enoyl-CoA <=> (S)-3-Hydroxyhexadecanoyl-CoA. (S)-3-Hydroxyhexadecanoyl-CoA <=> trans-Hexadec-2-enoyl-CoA + H2O (R04738, EC 4.2.1.17). Catalysed by enoyl-CoA hydratase: 106464486; enoyl-CoA hydratase / long-chain 3-hydroxyacyl-CoA dehydrogenase: Mtpalpha (106465418).
Step 3: (S)-3-Hydroxyhexadecanoyl-CoA <=> 3-Oxopalmitoyl-CoA. (S)-3-Hydroxyhexadecanoyl-CoA + NAD+ <=> 3-Oxopalmitoyl-CoA + NADH + H+ (R04737, EC 1.1.1.211, 1.1.1.35). Catalysed by 3-hydroxyacyl-CoA dehydrogenase: 106464795; enoyl-CoA hydratase / long-chain 3-hydroxyacyl-CoA dehydrogenase: Mtpalpha.
Step 4: 3-Oxopalmitoyl-CoA <=> Tetradecanoyl-CoA + Acetyl-CoA. Tetradecanoyl-CoA + Acetyl-CoA <=> CoA + 3-Oxopalmitoyl-CoA (R03991, EC 2.3.1.16). Catalysed by acetyl-CoA acyltransferase 2: yip2 (106471585); acetyl-CoA acyltransferase: Mtpbeta (106465415).
Step 5: Tetradecanoyl-CoA <=> trans-Tetradec-2-enoyl-CoA. Tetradecanoyl-CoA + FAD <=> trans-Tetradec-2-enoyl-CoA + FADH2 (R03990, EC 1.3.3.6, 1.3.8.7, 1.3.8.9). Catalysed by acyl-CoA oxidase: ACOX1; acyl-CoA dehydrogenase: 106464782, 106471730; very long chain acyl-CoA dehydrogenase: Acadvl.
Step 6: trans-Tetradec-2-enoyl-CoA <=> (S)-3-Hydroxytetradecanoyl-CoA. (S)-3-Hydroxytetradecanoyl-CoA <=> trans-Tetradec-2-enoyl-CoA + H2O (R04740, EC 4.2.1.17). Catalysed by enoyl-CoA hydratase: 106464486; enoyl-CoA hydratase / long-chain 3-hydroxyacyl-CoA dehydrogenase: Mtpalpha.
Step 7: (S)-3-Hydroxytetradecanoyl-CoA <=> 3-Oxotetradecanoyl-CoA. (S)-3-Hydroxytetradecanoyl-CoA + NAD+ <=> 3-Oxotetradecanoyl-CoA + NADH (R04739, EC 1.1.1.211, 1.1.1.35). Catalysed by 3-hydroxyacyl-CoA dehydrogenase: 106464795; enoyl-CoA hydratase / long-chain 3-hydroxyacyl-CoA dehydrogenase: Mtpalpha.
Step 8: 3-Oxotetradecanoyl-CoA <=> Lauroyl-CoA + Acetyl-CoA. Lauroyl-CoA + Acetyl-CoA <=> CoA + 3-Oxotetradecanoyl-CoA (R03858, EC 2.3.1.16). Catalysed by acetyl-CoA acyltransferase 2: yip2; acetyl-CoA acyltransferase: Mtpbeta.
Step 9: Lauroyl-CoA <=> 2-trans-Dodecenoyl-CoA. Lauroyl-CoA + FAD <=> 2-trans-Dodecenoyl-CoA + FADH2 (R03857, EC 1.3.3.6, 1.3.8.7). Catalysed by acyl-CoA oxidase: ACOX1; acyl-CoA dehydrogenase: 106464782, 106471730.
Step 10: 2-trans-Dodecenoyl-CoA <=> (S)-3-Hydroxydodecanoyl-CoA. (S)-3-Hydroxydodecanoyl-CoA <=> 2-trans-Dodecenoyl-CoA + H2O (R04170, EC 4.2.1.17). Catalysed by enoyl-CoA hydratase: 106464486; enoyl-CoA hydratase / long-chain 3-hydroxyacyl-CoA dehydrogenase: Mtpalpha.
Step 11: (S)-3-Hydroxydodecanoyl-CoA <=> 3-Oxododecanoyl-CoA. (S)-3-Hydroxydodecanoyl-CoA + NAD+ <=> 3-Oxododecanoyl-CoA + NADH + H+ (R04741, EC 1.1.1.211, 1.1.1.35). Catalysed by 3-hydroxyacyl-CoA dehydrogenase: 106464795; enoyl-CoA hydratase / long-chain 3-hydroxyacyl-CoA dehydrogenase: Mtpalpha.
Step 12: 3-Oxododecanoyl-CoA <=> Decanoyl-CoA + Acetyl-CoA. Decanoyl-CoA + Acetyl-CoA <=> CoA + 3-Oxododecanoyl-CoA (R04742, EC 2.3.1.16). Catalysed by acetyl-CoA acyltransferase 2: yip2; acetyl-CoA acyltransferase: Mtpbeta.
Step 13: Decanoyl-CoA <=> trans-Dec-2-enoyl-CoA. Decanoyl-CoA + FAD <=> trans-Dec-2-enoyl-CoA + FADH2 (R04754, EC 1.3.3.6, 1.3.8.7). Catalysed by acyl-CoA oxidase: ACOX1; acyl-CoA dehydrogenase: 106464782, 106471730.
Step 14: trans-Dec-2-enoyl-CoA <=> (S)-Hydroxydecanoyl-CoA. (S)-Hydroxydecanoyl-CoA <=> trans-Dec-2-enoyl-CoA + H2O (R04744, EC 4.2.1.17). Catalysed by enoyl-CoA hydratase: 106464486; enoyl-CoA hydratase / long-chain 3-hydroxyacyl-CoA dehydrogenase: Mtpalpha.
Step 15: (S)-Hydroxydecanoyl-CoA <=> 3-Oxodecanoyl-CoA. (S)-Hydroxydecanoyl-CoA + NAD+ <=> 3-Oxodecanoyl-CoA + NADH + H+ (R04743, EC 1.1.1.211, 1.1.1.35). Catalysed by 3-hydroxyacyl-CoA dehydrogenase: 106464795; enoyl-CoA hydratase / long-chain 3-hydroxyacyl-CoA dehydrogenase: Mtpalpha.
Step 16: 3-Oxodecanoyl-CoA <=> Octanoyl-CoA + Acetyl-CoA. Octanoyl-CoA + Acetyl-CoA <=> CoA + 3-Oxodecanoyl-CoA (R03778, EC 2.3.1.16). Catalysed by acetyl-CoA acyltransferase 2: yip2; acetyl-CoA acyltransferase: Mtpbeta.
Step 17: Octanoyl-CoA <=> trans-Oct-2-enoyl-CoA. Octanoyl-CoA + FAD <=> trans-Oct-2-enoyl-CoA + FADH2 (R03777, EC 1.3.3.6, 1.3.8.7). Catalysed by acyl-CoA oxidase: ACOX1; acyl-CoA dehydrogenase: 106464782, 106471730.
Step 18: trans-Oct-2-enoyl-CoA <=> (S)-3-Hydroxyoctanoyl-CoA. (S)-3-Hydroxyoctanoyl-CoA <=> trans-Oct-2-enoyl-CoA + H2O (R04746, EC 4.2.1.17). Catalysed by enoyl-CoA hydratase: 106464486; enoyl-CoA hydratase / long-chain 3-hydroxyacyl-CoA dehydrogenase: Mtpalpha.
Step 19: (S)-3-Hydroxyoctanoyl-CoA <=> 3-Oxooctanoyl-CoA. (S)-3-Hydroxyoctanoyl-CoA + NAD+ <=> 3-Oxooctanoyl-CoA + NADH + H+ (R04745, EC 1.1.1.211, 1.1.1.35). Catalysed by 3-hydroxyacyl-CoA dehydrogenase: 106464795; enoyl-CoA hydratase / long-chain 3-hydroxyacyl-CoA dehydrogenase: Mtpalpha.
Step 20: 3-Oxooctanoyl-CoA <=> Hexanoyl-CoA + Acetyl-CoA. Hexanoyl-CoA + Acetyl-CoA <=> CoA + 3-Oxooctanoyl-CoA (R04747, EC 2.3.1.16). Catalysed by acetyl-CoA acyltransferase 2: yip2; acetyl-CoA acyltransferase: Mtpbeta.
Step 21: Hexanoyl-CoA <=> trans-Hex-2-enoyl-CoA. Hexanoyl-CoA + FAD <=> trans-Hex-2-enoyl-CoA + FADH2 (R04751, EC 1.3.3.6, 1.3.8.1, 1.3.8.7). Catalysed by acyl-CoA oxidase: ACOX1; butyryl-CoA dehydrogenase: 106474337; acyl-CoA dehydrogenase: 106464782, 106471730.
Step 22: trans-Hex-2-enoyl-CoA <=> (S)-Hydroxyhexanoyl-CoA. (S)-Hydroxyhexanoyl-CoA <=> trans-Hex-2-enoyl-CoA + H2O (R04749, EC 4.2.1.17). Catalysed by enoyl-CoA hydratase: 106464486; enoyl-CoA hydratase / long-chain 3-hydroxyacyl-CoA dehydrogenase: Mtpalpha.
Step 23: (S)-Hydroxyhexanoyl-CoA <=> 3-Oxohexanoyl-CoA. (S)-Hydroxyhexanoyl-CoA + NAD+ <=> 3-Oxohexanoyl-CoA + NADH + H+ (R04748, EC 1.1.1.211, 1.1.1.35). Catalysed by 3-hydroxyacyl-CoA dehydrogenase: 106464795; enoyl-CoA hydratase / long-chain 3-hydroxyacyl-CoA dehydrogenase: Mtpalpha.
Step 24: 3-Oxohexanoyl-CoA <=> Butanoyl-CoA + Acetyl-CoA. Acetyl-CoA + Butanoyl-CoA <=> CoA + 3-Oxohexanoyl-CoA (R01177, EC 2.3.1.16, 2.3.1.9). Catalysed by acetyl-CoA C-acetyltransferase: 106461099, 106467774, 106470207; acetyl-CoA acyltransferase 2: yip2; acetyl-CoA acyltransferase: Mtpbeta.
Step 25: Butanoyl-CoA <=> Crotonoyl-CoA. Butanoyl-CoA + FAD <=> FADH2 + Crotonoyl-CoA (R01175, EC 1.3.3.6, 1.3.8.1, 1.3.8.7). Catalysed by acyl-CoA oxidase: ACOX1; butyryl-CoA dehydrogenase: 106474337; acyl-CoA dehydrogenase: 106464782, 106471730.
Step 26: Crotonoyl-CoA <=> (S)-3-Hydroxybutanoyl-CoA. (S)-3-Hydroxybutanoyl-CoA <=> Crotonoyl-CoA + H2O (R03026, EC 4.2.1.17). Catalysed by enoyl-CoA hydratase: 106464486; enoyl-CoA hydratase / long-chain 3-hydroxyacyl-CoA dehydrogenase: Mtpalpha.
Step 27: (S)-3-Hydroxybutanoyl-CoA <=> Acetoacetyl-CoA. (S)-3-Hydroxybutanoyl-CoA + NAD+ <=> Acetoacetyl-CoA + NADH + H+ (R01975, EC 1.1.1.35). Catalysed by 3-hydroxyacyl-CoA dehydrogenase: 106464795.
Step 28: Acetoacetyl-CoA <=> Acetyl-CoA. 2 Acetyl-CoA <=> CoA + Acetoacetyl-CoA (R00238, EC 2.3.1.16, 2.3.1.9). Catalysed by acetyl-CoA C-acetyltransferase: 106461099, 106467774, 106470207; acetyl-CoA acyltransferase 2: yip2; acetyl-CoA acyltransferase: Mtpbeta.

Fatty acid elongation in mitochondria (module M00085, complete in this genome)
Step 1: Acyl-CoA + Acetyl-CoA => 3-Oxoacyl-CoA. Acyl-CoA + Acetyl-CoA <=> CoA + 3-Oxoacyl-CoA (R00391, EC 2.3.1.16). Catalysed by acetyl-CoA acyltransferase 2: yip2; acetyl-CoA acyltransferase: Mtpbeta.
Step 2: 3-Oxoacyl-CoA => (3S)-3-Hydroxyacyl-CoA. (3S)-3-Hydroxyacyl-CoA + NAD+ <=> 3-Oxoacyl-CoA + NADH + H+ (R01778, EC 1.1.1.211, 1.1.1.35). Catalysed by 3-hydroxyacyl-CoA dehydrogenase: 106464795; enoyl-CoA hydratase / long-chain 3-hydroxyacyl-CoA dehydrogenase: Mtpalpha.
Step 3: (3S)-3-Hydroxyacyl-CoA => trans-2,3-Dehydroacyl-CoA. (3S)-3-Hydroxyacyl-CoA <=> trans-2,3-Dehydroacyl-CoA + H2O (R02685, EC 4.2.1.17). Catalysed by enoyl-CoA hydratase: 106464486; enoyl-CoA hydratase / long-chain 3-hydroxyacyl-CoA dehydrogenase: Mtpalpha.
Step 4: trans-2,3-Dehydroacyl-CoA => Acyl-CoA. Acyl-CoA + NADP+ <=> trans-2,3-Dehydroacyl-CoA + NADPH + H+ (R07162, EC 1.3.1.38). Catalysed by mitochondrial enoyl-[acyl-carrier protein] reductase / trans-2-enoyl-CoA reductase: 106470962.
Step 5: From the substrate of step 1: Butanoyl-CoA + Acetyl-CoA <=> 3-Oxohexanoyl-CoA. Reaction R01177 (106461099, 106467774, 106470207, yip2, Mtpbeta), as in step 24 of module M00087.
Step 6: 3-Oxohexanoyl-CoA <=> (S)-Hydroxyhexanoyl-CoA. Reaction R04748 (106464795, Mtpalpha), as in step 23 of module M00087.
Step 7: (S)-Hydroxyhexanoyl-CoA <=> trans-Hex-2-enoyl-CoA. Reaction R04749 (106464486, Mtpalpha), as in step 22 of module M00087.
Step 8: trans-Hex-2-enoyl-CoA <=> Hexanoyl-CoA. trans-Hex-2-enoyl-CoA + NADPH + H+ <=> Hexanoyl-CoA + NADP+ (R06985, EC 1.3.1.38). Catalysed by mitochondrial enoyl-[acyl-carrier protein] reductase / trans-2-enoyl-CoA reductase: 106470962.
Step 9: Hexanoyl-CoA + Acetyl-CoA <=> 3-Oxooctanoyl-CoA. Reaction R04747 (yip2, Mtpbeta), as in step 20 of module M00087.
Step 10: 3-Oxooctanoyl-CoA <=> (S)-3-Hydroxyoctanoyl-CoA. Reaction R04745 (106464795, Mtpalpha), as in step 19 of module M00087.
Step 11: (S)-3-Hydroxyoctanoyl-CoA <=> trans-Oct-2-enoyl-CoA. Reaction R04746 (106464486, Mtpalpha), as in step 18 of module M00087.
Step 12: trans-Oct-2-enoyl-CoA <=> Octanoyl-CoA. Octanoyl-CoA + NADP+ <=> trans-Oct-2-enoyl-CoA + NADPH + H+ (R03776, EC 1.3.1.38). Catalysed by mitochondrial enoyl-[acyl-carrier protein] reductase / trans-2-enoyl-CoA reductase: 106470962.
Step 13: Octanoyl-CoA + Acetyl-CoA <=> 3-Oxodecanoyl-CoA. Reaction R03778 (yip2, Mtpbeta), as in step 16 of module M00087.
Step 14: 3-Oxodecanoyl-CoA <=> (S)-Hydroxydecanoyl-CoA. Reaction R04743 (106464795, Mtpalpha), as in step 15 of module M00087.
Step 15: (S)-Hydroxydecanoyl-CoA <=> trans-Dec-2-enoyl-CoA. Reaction R04744 (106464486, Mtpalpha), as in step 14 of module M00087.
Step 16: trans-Dec-2-enoyl-CoA <=> Decanoyl-CoA. Decanoyl-CoA + NADP+ <=> trans-Dec-2-enoyl-CoA + NADPH + H+ (R04753, EC 1.3.1.38). Catalysed by mitochondrial enoyl-[acyl-carrier protein] reductase / trans-2-enoyl-CoA reductase: 106470962.
Step 17: Decanoyl-CoA + Acetyl-CoA <=> 3-Oxododecanoyl-CoA. Reaction R04742 (yip2, Mtpbeta), as in step 12 of module M00087.
Step 18: 3-Oxododecanoyl-CoA <=> (S)-3-Hydroxydodecanoyl-CoA. Reaction R04741 (106464795, Mtpalpha), as in step 11 of module M00087.
Step 19: (S)-3-Hydroxydodecanoyl-CoA <=> 2-trans-Dodecenoyl-CoA. Reaction R04170 (106464486, Mtpalpha), as in step 10 of module M00087.
Step 20: 2-trans-Dodecenoyl-CoA <=> Lauroyl-CoA. Lauroyl-CoA + NADP+ <=> 2-trans-Dodecenoyl-CoA + NADPH + H+ (R03856, EC 1.3.1.38). Catalysed by mitochondrial enoyl-[acyl-carrier protein] reductase / trans-2-enoyl-CoA reductase: 106470962.
Step 21: Lauroyl-CoA + Acetyl-CoA <=> 3-Oxotetradecanoyl-CoA. Reaction R03858 (yip2, Mtpbeta), as in step 8 of module M00087.
Step 22: 3-Oxotetradecanoyl-CoA <=> (S)-3-Hydroxytetradecanoyl-CoA. Reaction R04739 (106464795, Mtpalpha), as in step 7 of module M00087.
Step 23: (S)-3-Hydroxytetradecanoyl-CoA <=> trans-Tetradec-2-enoyl-CoA. Reaction R04740 (106464486, Mtpalpha), as in step 6 of module M00087.
Step 24: trans-Tetradec-2-enoyl-CoA <=> Tetradecanoyl-CoA. Tetradecanoyl-CoA + NADP+ <=> trans-Tetradec-2-enoyl-CoA + NADPH + H+ (R03989, EC 1.3.1.38). Catalysed by mitochondrial enoyl-[acyl-carrier protein] reductase / trans-2-enoyl-CoA reductase: 106470962.
Step 25: Tetradecanoyl-CoA + Acetyl-CoA <=> 3-Oxopalmitoyl-CoA. Reaction R03991 (yip2, Mtpbeta), as in step 4 of module M00087.
Step 26: 3-Oxopalmitoyl-CoA <=> (S)-3-Hydroxyhexadecanoyl-CoA. Reaction R04737 (106464795, Mtpalpha), as in step 3 of module M00087.
Step 27: (S)-3-Hydroxyhexadecanoyl-CoA <=> trans-Hexadec-2-enoyl-CoA. Reaction R04738 (106464486, Mtpalpha), as in step 2 of module M00087.
Step 28: trans-Hexadec-2-enoyl-CoA <=> Palmitoyl-CoA. Palmitoyl-CoA + NADP+ <=> trans-Hexadec-2-enoyl-CoA + NADPH + H+ (R01278, EC 1.3.1.38). Catalysed by mitochondrial enoyl-[acyl-carrier protein] reductase / trans-2-enoyl-CoA reductase: 106470962.

N-glycan precursor biosynthesis (module M00055, complete in this genome)
Step 1: Dolichyl phosphate <=> N-Acetyl-D-glucosaminyldiphosphodolichol. UDP-N-acetyl-alpha-D-glucosamine + Dolichyl phosphate <=> UMP + N-Acetyl-D-glucosaminyldiphosphodolichol (R05969, EC 2.7.8.15). Catalysed by UDP-N-acetylglucosamine--dolichyl-phosphate N-acetylglucosaminephosphotransferase: Alg7 (106467706).
Step 2: N-Acetyl-D-glucosaminyldiphosphodolichol <=> N,N'-Chitobiosyldiphosphodolichol. UDP-N-acetyl-D-glucosamine + N-Acetyl-D-glucosaminyldiphosphodolichol <=> UDP + N,N'-Chitobiosyldiphosphodolichol (R05970, EC 2.4.1.141). Catalysed by beta-1,4-N-acetylglucosaminyltransferase: Alg13 (106478830); beta-1,4-N-acetylglucosaminyltransferase: Alg14 (106470561).
Step 3: N,N'-Chitobiosyldiphosphodolichol <=> (GlcNAc)2 (Man)1 (PP-Dol)1. GDP-D-mannose + N,N'-Chitobiosyldiphosphodolichol <=> GDP + G00003 (R05972, EC 2.4.1.142). Catalysed by beta-1,4-mannosyltransferase: 106475543, 106476140.
Step 4: (GlcNAc)2 (Man)1 (PP-Dol)1 <=> (GlcNAc)2 (Man)2 (PP-Dol)1. GDP-D-mannose + G00003 <=> GDP + G00004 (R05973, EC 2.4.1.132). Catalysed by alpha-1,3/alpha-1,6-mannosyltransferase: Alg2 (106458576).
Step 5: (GlcNAc)2 (Man)2 (PP-Dol)1 <=> (GlcNAc)2 (Man)3 (PP-Dol)1. GDP-D-mannose + G00004 <=> GDP + G00005 (R06238, EC 2.4.1.257). Catalysed by alpha-1,3/alpha-1,6-mannosyltransferase: Alg2.
Step 6: (GlcNAc)2 (Man)3 (PP-Dol)1 <=> (GlcNAc)2 (Man)4 (PP-Dol)1. G00005 + GDP-D-mannose <=> G10526 + GDP (R06127, EC 2.4.1.131). Catalysed by alpha-1,2-mannosyltransferase: Alg11 (106467135).
Step 7: (GlcNAc)2 (Man)4 (PP-Dol)1 <=> (GlcNAc)2 (Man)5 (PP-Dol)1. G10526 + GDP-D-mannose <=> G00006 + GDP (R06128, EC 2.4.1.131). Catalysed by alpha-1,2-mannosyltransferase: Alg11.
Step 8: (GlcNAc)2 (Man)5 (PP-Dol)1 <=> (GlcNAc)2 (Man)6 (PP-Dol)1. Dolichyl phosphate D-mannose + G00006 <=> Dolichyl phosphate + G10595 (R06258, EC 2.4.1.258). Catalysed by alpha-1,3-mannosyltransferase: Alg3 (106474785).
Step 9: (GlcNAc)2 (Man)6 (PP-Dol)1 <=> (GlcNAc)2 (Man)7 (PP-Dol)1. Dolichyl phosphate D-mannose + G10595 <=> Dolichyl phosphate + G10596 (R06259, EC 2.4.1.259). Catalysed by alpha-1,2-mannosyltransferase: Alg9 (106467075).
Step 10: (GlcNAc)2 (Man)7 (PP-Dol)1 <=> (GlcNAc)2 (Man)8 (PP-Dol)1. Dolichyl phosphate D-mannose + G10596 <=> Dolichyl phosphate + G10597 (R06260, EC 2.4.1.260). Catalysed by alpha-1,6-mannosyltransferase: Alg12 (106457197).
Step 11: (GlcNAc)2 (Man)8 (PP-Dol)1 <=> (GlcNAc)2 (Man)9 (PP-Dol)1. Dolichyl phosphate D-mannose + G10597 <=> Dolichyl phosphate + G00007 (R06261, EC 2.4.1.261). Catalysed by alpha-1,2-mannosyltransferase: Alg9.
Step 12: From the substrate of step 1: Dolichyl phosphate <=> Dolichyl beta-D-glucosyl phosphate. UDP-glucose + Dolichyl phosphate <=> UDP + Dolichyl beta-D-glucosyl phosphate (R01005, EC 2.4.1.117). Catalysed by dolichyl-phosphate beta-glucosyltransferase: wol (106465253).
Step 13: Dolichyl beta-D-glucosyl phosphate + (GlcNAc)2 (Man)9 (PP-Dol)1 <=> (Glc)1 (GlcNAc)2 (Man)9 (PP-Dol)1. Dolichyl D-glucosyl phosphate + G00007 <=> Dolichyl phosphate + G10598 (R06262, EC 2.4.1.267). Catalysed by alpha-1,3-glucosyltransferase: 106473809.
Step 14: (Glc)1 (GlcNAc)2 (Man)9 (PP-Dol)1 <=> (Glc)2 (GlcNAc)2 (Man)9 (PP-Dol)1. Dolichyl D-glucosyl phosphate + G10598 <=> Dolichyl phosphate + G10599 (R06263, EC 2.4.1.265). Catalysed by alpha-1,3-glucosyltransferase: xit (106474663).
Step 15: (Glc)2 (GlcNAc)2 (Man)9 (PP-Dol)1 <=> (Glc)3 (GlcNAc)2 (Man)9 (PP-Dol)1. Dolichyl D-glucosyl phosphate + G10599 <=> Dolichyl phosphate + G00008 (R06264, EC 2.4.1.256). Catalysed by alpha-1,2-glucosyltransferase: Alg10 (106457175).

Pentose phosphate pathway (Pentose phosphate cycle) (module M00004, complete in this genome)
Step 1: beta-D-Glucose 6-phosphate <=> D-Glucono-1,5-lactone 6-phosphate. beta-D-Glucose 6-phosphate + NADP+ <=> D-Glucono-1,5-lactone 6-phosphate + NADPH + H+ (R02736, EC 1.1.1.363, 1.1.1.49). Catalysed by glucose-6-phosphate 1-dehydrogenase: Zw (106463601), 106478421. Alternatively: beta-D-Glucose 6-phosphate + NAD+ <=> D-Glucono-1,5-lactone 6-phosphate + NADH + H+ (R10907, EC 1.1.1.363). Catalysed by glucose-6-phosphate 1-dehydrogenase: Zw, 106478421.
Step 2: D-Glucono-1,5-lactone 6-phosphate <=> 6-Phospho-D-gluconate. D-Glucono-1,5-lactone 6-phosphate + H2O <=> 6-Phospho-D-gluconate (R02035, EC 3.1.1.31). Catalysed by 6-phosphogluconolactonase: 106467350.
Step 3: 6-Phospho-D-gluconate <=> D-Ribulose 5-phosphate. 6-Phospho-D-gluconate + NADP+ <=> D-Ribulose 5-phosphate + CO2 + NADPH + H+ (R01528, EC 1.1.1.44). Catalysed by 6-phosphogluconate dehydrogenase: Pgd (106459107). Alternatively: 6-Phospho-D-gluconate + NAD+ <=> D-Ribulose 5-phosphate + CO2 + NADH + H+ (R10221, EC 1.1.1.343). Catalysed by 6-phosphogluconate dehydrogenase: Pgd.
Step 4: D-Ribulose 5-phosphate <=> D-Xylulose 5-phosphate (R01529, EC 5.1.3.1). Catalysed by ribulose-phosphate 3-epimerase: Rpe (106478845).
Step 5: From the product of step 3: D-Ribulose 5-phosphate <=> D-Ribose 5-phosphate. D-Ribose 5-phosphate <=> D-Ribulose 5-phosphate (R01056, EC 5.3.1.6). Catalysed by ribose 5-phosphate isomerase A: Rpi (106475598).
Step 6: D-Ribose 5-phosphate + D-Xylulose 5-phosphate <=> Sedoheptulose 7-phosphate + D-Glyceraldehyde 3-phosphate. Sedoheptulose 7-phosphate + D-Glyceraldehyde 3-phosphate <=> D-Ribose 5-phosphate + D-Xylulose 5-phosphate (R01641, EC 2.2.1.1). Catalysed by transketolase: 106462530, 106474077.
Step 7: Sedoheptulose 7-phosphate + D-Glyceraldehyde 3-phosphate <=> D-Erythrose 4-phosphate + D-Fructose 6-phosphate (R08575, EC 2.2.1.2). Catalysed by transaldolase: Taldo (106468242).
Step 8: D-Erythrose 4-phosphate + D-Xylulose 5-phosphate <=> D-Fructose 6-phosphate + D-Glyceraldehyde 3-phosphate. D-Fructose 6-phosphate + D-Glyceraldehyde 3-phosphate <=> D-Erythrose 4-phosphate + D-Xylulose 5-phosphate (R01067, EC 2.2.1.1). Catalysed by transketolase: 106462530, 106474077.
Step 9: D-Fructose 6-phosphate <=> alpha-D-Glucose 6-phosphate. alpha-D-Glucose 6-phosphate <=> D-Fructose 6-phosphate (R13199, EC 5.3.1.9). Catalysed by glucose-6-phosphate isomerase: Pgi (106462108).
Step 10: alpha-D-Glucose 6-phosphate <=> beta-D-Glucose 6-phosphate (R02739, EC 5.1.3.15, 5.3.1.9). Catalysed by glucose-6-phosphate 1-epimerase: 106458805; glucose-6-phosphate isomerase: Pgi.

Glycolysis (Embden-Meyerhof pathway), glucose => pyruvate (module M00001, complete in this genome)
Step 1: alpha-D-Glucose <=> alpha-D-Glucose 6-phosphate. ATP + alpha-D-Glucose <=> ADP + alpha-D-Glucose 6-phosphate (R01786, EC 2.7.1.1). Catalysed by hexokinase: 106460819, 106461189, 106462448, Hex-A (106469553). Alternatively: alpha-D-Glucose + ADP <=> alpha-D-Glucose 6-phosphate + AMP (R09085, EC 2.7.1.147). Catalysed by ADP-dependent glucokinase: 106472034.
Step 2: alpha-D-Glucose 6-phosphate <=> D-Fructose 6-phosphate. Reaction R13199 (Pgi), as in step 9 of module M00004.
Step 3: D-Fructose 6-phosphate <=> D-Fructose 1,6-bisphosphate. ATP + D-Fructose 6-phosphate <=> ADP + D-Fructose 1,6-bisphosphate (R00756, EC 2.7.1.11). Catalysed by 6-phosphofructokinase 1: 106457372, 106461543, 106470090, 106472501.
Step 4: D-Fructose 1,6-bisphosphate <=> Glycerone phosphate + D-Glyceraldehyde 3-phosphate (R01068, EC 4.1.2.13). Catalysed by fructose-bisphosphate aldolase, class I: 106463669, 106467131, 106470444, 106476272.
Step 5: Glycerone phosphate <=> D-Glyceraldehyde 3-phosphate. D-Glyceraldehyde 3-phosphate <=> Glycerone phosphate (R01015, EC 5.3.1.1). Catalysed by triosephosphate isomerase (TIM): Tpi (106474552).
Step 6: D-Glyceraldehyde 3-phosphate <=> 3-Phospho-D-glyceroyl phosphate. D-Glyceraldehyde 3-phosphate + Orthophosphate + NAD+ <=> 3-Phospho-D-glyceroyl phosphate + NADH + H+ (R01061, EC 1.2.1.12). Catalysed by glyceraldehyde 3-phosphate dehydrogenase (phosphorylating): 106463919, 106464057; glyceraldehyde-3-phosphate dehydrogenase (phosphorylating), spermatogenic: 106463484, 106475167.
Step 7: 3-Phospho-D-glyceroyl phosphate <=> 3-Phospho-D-glycerate. ATP + 3-Phospho-D-glycerate <=> ADP + 3-Phospho-D-glyceroyl phosphate (R01512, EC 2.7.2.3). Catalysed by phosphoglycerate kinase: 106468485, 106471438.
Step 8: 3-Phospho-D-glycerate <=> 2-Phospho-D-glycerate. 2-Phospho-D-glycerate <=> 3-Phospho-D-glycerate (R01518, EC 5.4.2.12). Catalysed by 2,3-bisphosphoglycerate-independent phosphoglycerate mutase: 106459314, 106459568.
Step 9: 2-Phospho-D-glycerate <=> Phosphoenolpyruvate. 2-Phospho-D-glycerate <=> Phosphoenolpyruvate + H2O (R00658, EC 4.2.1.11). Catalysed by enolase 1/2/3: 106457911, 106459700.
Step 10: Phosphoenolpyruvate <=> Pyruvate. ATP + Pyruvate <=> ADP + Phosphoenolpyruvate (R00200, EC 2.7.1.40). Catalysed by pyruvate kinase: 106463021, 106465943.

O-glycan biosynthesis, mannose type (core M3) (module M00872, complete in this genome)
Step 1: Dolichyl phosphate D-mannose + [Protein]-L-serine <=> (Man)1 (Ser/Thr)1. Dolichyl phosphate D-mannose + [Protein]-L-serine <=> Dolichyl phosphate + G13027 (R07620, EC 2.4.1.109). Catalysed by dolichyl-phosphate-mannose-protein mannosyltransferase: twisted (106459199), rt (106477881).
